Reactions with no subsystem in Spiroplasma taiwanense CT-1
Subsystem of KBase model GCF_000439435.1, a genome-scale metabolic model of Spiroplasma taiwanense CT-1. It holds 165 reactions and 120 genes.

1. DNA replication
   -> DNA replication  (cytosol)
   Genes: STAIW_RS04535 and STAIW_RS00020 and STAIW_RS01405 and STAIW_RS02350 and STAIW_RS00500 and STAIW_RS02235 and STAIW_RS02220 and STAIW_RS00005 and STAIW_RS01400 and STAIW_RS00010 and STAIW_RS02880 and STAIW_RS04690 and STAIW_RS00015 and STAIW_RS02340 and STAIW_RS00105 and STAIW_RS04710 and STAIW_RS03970 and STAIW_RS00035 and STAIW_RS00695 and STAIW_RS00050

2. GramNegativeBiomass auto biomass
   35.5403 H2O + 40.1102 ATP + 0.00309647 NAD + 0.00309647 NADP + 0.00309647 CoA + 0.00309647 FAD + 0.00309647 Pyridoxal phosphate + 0.00309647 S-Adenosyl-L-methionine + 0.219088 L-Glutamate + 0.00309647 Heme + 0.00309647 Mn2+ + 0.50987 Glycine + 0.00309647 Zn2+ + 0.427934 L-Alanine + 0.135407 GTP + 0.285438 L-Lysine + 0.200831 L-Aspartate + 0.00309647 GSH + 0.00309647 Sulfate + 0.246697 L-Arginine + 0.0841036 CTP + 0.219088 L-Glutamine + 0.179456 L-Serine + 0.00309647 TPP + 0.00309647 Cu2+ + 0.127801 L-Methionine + 0.0908319 UTP + 0.00309647 Ca2+ + 0.0472019 L-Tryptophan + 0.154519 L-Phenylalanine + 0.120677 L-Tyrosine + 0.0761465 L-Cysteine + 0.00309647 Tetrahydrofolate + 0.00309647 Cl- + 0.375389 L-Leucine + 0.02439 dATP + 0.00309647 Putrescine + 0.0792636 L-Histidine + 0.184355 L-Proline + 0.200831 L-Asparagine + 0.00309647 Co2+ + 0.352233 L-Valine + 0.211073 L-Threonine + 0.00309647 Calomide + 0.00309647 10-Formyltetrahydrofolate + 0.00309647 K+ + 0.00309647 Riboflavin + 0.00765995 dGTP + 0.00309647 Mg + 0.00309647 Spermidine + 0.241799 L-Isoleucine + 0.00309647 5-Methyltetrahydrofolate + 0.00765995 dCTP + 0.02439 TTP + 0.00309647 Siroheme + 0.0250106 Bactoprenyl diphosphate + 0.00309647 Fe2+ + 0.00309647 fe3 + 0.00309647 ACP + 0.00309647 2-Demethylmenaquinone 8 + 0.0250106 core oligosaccharide lipid A + 0.00309647 Menaquinone 8 + 0.010648 phosphatidylethanolamine dioctadecanoyl + 0.010648 Phosphatidylglycerol dioctadecanoyl + 0.00309647 Ubiquinone-8 + 0.0250106 Peptidoglycan polymer (n subunits) + 0.010648 Diisoheptadecanoylphosphatidylethanolamine + 0.010648 Dianteisoheptadecanoylphosphatidylethanolamine + 0.010648 Diisoheptadecanoylphosphatidylglycerol + 0.010648 Dianteisoheptadecanoylphosphatidylglycerol + 0.010648 Stearoylcardiolipin (B. subtilis) + 0.010648 Isoheptadecanoylcardiolipin (B. subtilis) + 0.010648 Anteisoheptadecanoylcardiolipin (B. subtilis) + Protein biosynthesis + DNA replication + RNA transcription -> 40 ADP + 39.9969 Phosphate + 0.484618 PPi + 40 H+ + 0.00309647 Dimethylbenzimidazole + 0.00309647 Cobinamide + Biomass + 0.00309647 apo-ACP + 0.0250106 Peptidoglycan polymer (n-1 subunits)  (cytosol)

3. Peptidoglycan subunit synthesis
   Undecaprenyl-diphospho-N-acetylmuramoyl--N-acetylglucosamine-L-ala-D-glu-meso-2-6-diaminopimeloyl-D-ala-D-ala + Peptidoglycan polymer (n-1 subunits) -> Bactoprenyl diphosphate + Peptidoglycan polymer (n subunits)  (cytosol)

4. aminopeptidase, EC 3.4.13.18
   H2O + gly-asp-L <-> Glycine + L-Aspartate  (cytosol)
   Genes: STAIW_RS04955 or STAIW_RS05150 or STAIW_RS04080

5. Gly-Phe aminopeptidase, EC 3.4.11.2
   H2O + Gly-Phe <-> Glycine + L-Phenylalanine  (cytosol)
   Genes: STAIW_RS04955 or STAIW_RS05150 or STAIW_RS04080

6. aminopeptidase, EC 3.4.13.18
   H2O + L-alanylglycine <-> Glycine + L-Alanine  (cytosol)
   Genes: STAIW_RS04955 or STAIW_RS05150 or STAIW_RS04080

7. Gly-Try aminopeptidase, EC 3.4.11.2
   H2O + Gly-Tyr <-> Glycine + L-Tyrosine  (cytosol)
   Genes: STAIW_RS04955 or STAIW_RS05150 or STAIW_RS04080

8. aminopeptidase, EC 3.4.13.18
   H2O + Gly-Gln <-> Glycine + L-Glutamine  (cytosol)
   Genes: STAIW_RS04955 or STAIW_RS05150 or STAIW_RS04080

9. Gly-Cys aminopeptidase, EC 3.4.11.2
   H2O + Gly-Cys <-> Glycine + L-Cysteine  (cytosol)
   Genes: STAIW_RS04955 or STAIW_RS05150 or STAIW_RS04080

10. methionyl aminopeptidase
   H2O + gly-glu-L <-> L-Glutamate + Glycine  (cytosol)
   Genes: STAIW_RS04955 or STAIW_RS05150 or STAIW_RS04080

11. 10-Formyltetrahydrofolate:L-glutamate ligase (ADP-forming), EC 6.3.2.12, 6.3.2.17
   ATP + L-Glutamate + 10-Formyltetrahydrofolate -> ADP + Phosphate + H+ + 10-Formyl-THF-L-glutamate  (cytosol)
   Genes: STAIW_RS00320

12. methionyl aminopeptidase
   H2O + ala-L-glu-L <-> L-Glutamate + L-Alanine  (cytosol)
   Genes: STAIW_RS04955 or STAIW_RS05150 or STAIW_RS04080

13. methionyl aminopeptidase
   H2O + ala-L-Thr-L <-> L-Alanine + L-Threonine  (cytosol)
   Genes: STAIW_RS04955 or STAIW_RS05150 or STAIW_RS04080

14. aminopeptidase, EC 3.4.13.18
   H2O + Ala-Gln <-> L-Alanine + L-Glutamine  (cytosol)
   Genes: STAIW_RS04955 or STAIW_RS05150 or STAIW_RS04080

15. aminopeptidase, EC 3.4.13.18
   H2O + ala-L-asp-L <-> L-Alanine + L-Aspartate  (cytosol)
   Genes: STAIW_RS04955 or STAIW_RS05150 or STAIW_RS04080

16. aminopeptidase, EC 3.4.13.18
   H2O + Ala-His <-> L-Alanine + L-Histidine  (cytosol)
   Genes: STAIW_RS04955 or STAIW_RS05150 or STAIW_RS04080

17. methionyl aminopeptidase
   H2O + H+ + met-L-ala-L <-> L-Alanine + L-Methionine  (cytosol)
   Genes: STAIW_RS04955 or STAIW_RS05150 or STAIW_RS04080

18. rxn00281, EC 2.3.1.-
   Acetyl-CoA + L-Alanine -> CoA + 2-Amino-4-oxopentanoate  (cytosol)

19. aminopeptidase, EC 3.4.13.18
   H2O + Gly-Met <-> Glycine + L-Methionine  (cytosol)
   Genes: STAIW_RS04955 or STAIW_RS05150 or STAIW_RS04080

20. Gly-Leu aminopeptidase, EC 3.4.11.2
   H2O + Gly-Leu <-> Glycine + L-Leucine  (cytosol)
   Genes: STAIW_RS04955 or STAIW_RS05150 or STAIW_RS04080

21. methionyl aminopeptidase
   H2O + gly-asn-L <-> Glycine + L-Asparagine  (cytosol)
   Genes: STAIW_RS04955 or STAIW_RS05150 or STAIW_RS04080

22. Threonine dehydrogenase
   NADH + Acetate + Glycine + 2 H+ -> H2O + NAD + L-Threonine  (cytosol)

23. L-Aspartate:ammonia ligase (ADP-forming), EC 6.3.1.4
   ATP + NH3 + L-Aspartate -> ADP + Phosphate + H+ + L-Asparagine  (cytosol)

24. anteisopentadecanoyl-glycerol-3-phosphate O-acyltransferase, EC 2.3.1.15
   Glycerol-3-phosphate + fa4coa -> CoA + 1-anteisopentadecanoyl-sn-glycerol 3-phosphate  (cytosol)
   Genes: STAIW_RS03095 and STAIW_RS04545

25. anteisopentadecanoyl-1-acylglycerol-3-phosphate O-acyltransferase, EC 2.3.1.51
   fa4coa + 1-anteisopentadecanoyl-sn-glycerol 3-phosphate -> CoA + H+ + 1,2-dianteisopentadecanoyl-sn-glycerol 3-phosphate  (cytosol)
   Genes: STAIW_RS04125

26. anteisopentadecanoyl-phosphatidate cytidylyltransferase, EC 2.7.7.41
   CTP + 1,2-dianteisopentadecanoyl-sn-glycerol 3-phosphate <-> PPi + H+ + CDP-1,2-dianteisopentadecanoylglycerol  (cytosol)
   Genes: STAIW_RS05720

27. anteisopentadecanoyl-CDPdiacylglycerol:sn-glycerol-3-phosphate 3-phosphatidyltransferase, EC 2.7.8.5
   Glycerol-3-phosphate + CDP-1,2-dianteisopentadecanoylglycerol <-> CMP + Dianteisopentadecanoylphosphatidylglycerophosphate  (cytosol)
   Genes: STAIW_RS04750

28. anteisopentadecanoyl-Diacylglycerol kinase, EC 2.7.1.107
   ATP + 1,2-Dianteisopentadecanoyl-sn-glycerol <-> ADP + 1,2-dianteisopentadecanoyl-sn-glycerol 3-phosphate  (cytosol)
   Genes: STAIW_RS04015

29. anteisoheptadecanoyl-Diacylglycerol kinase, EC 2.7.1.107
   ATP + 1,2-Dianteisoheptadecanoyl-sn-glycerol <-> ADP + 1,2-dianteisoheptadecanoyl-sn-glycerol 3-phosphate  (cytosol)
   Genes: STAIW_RS04015

30. anteisoheptadecanoyl-phosphatidate cytidylyltransferase, EC 2.7.7.41
   CTP + 1,2-dianteisoheptadecanoyl-sn-glycerol 3-phosphate <-> PPi + H+ + CDP-1,2-dianteisoheptadecanoylglycerol  (cytosol)
   Genes: STAIW_RS05720

31. anteisoheptadecanoyl-CDPdiacylglycerol:sn-glycerol-3-phosphate 3-phosphatidyltransferase, EC 2.7.8.5
   Glycerol-3-phosphate + CDP-1,2-dianteisoheptadecanoylglycerol <-> CMP + Dianteisoheptadecanoylphosphatidylglycerophosphate  (cytosol)
   Genes: STAIW_RS04750

32. anteisoheptadecanoyl-Phosphatidylglycerophosphate phosphohydrolase, EC 3.1.3.27
   H2O + Dianteisoheptadecanoylphosphatidylglycerophosphate -> Phosphate + H+ + Dianteisoheptadecanoylphosphatidylglycerol  (cytosol)

33. anteisoheptadecanoyl-cardiolipin synthase
   2 Dianteisoheptadecanoylphosphatidylglycerol -> Glycerol + Anteisoheptadecanoylcardiolipin (B. subtilis)  (cytosol)

34. anteisoheptadecanoyl-CDPdiacylglycerol-serine O-phosphatidyltransferase, EC 2.7.8.8
   L-Serine + CDP-1,2-dianteisoheptadecanoylglycerol -> CMP + 2 H+ + Dianteisoheptadecanoylphosphatidylserine  (cytosol)

35. anteisoheptadecanoyl-phosphatidylserine decarboxylase, EC 4.1.1.65
   2 H+ + Dianteisoheptadecanoylphosphatidylserine -> CO2 + Dianteisoheptadecanoylphosphatidylethanolamine  (cytosol)

36. 8-methyl-3-oxo-nonanoyl-ACP:NADP+ oxidoreductase, EC 1.1.1.0
   NADPH + H+ + 8-methyl-3-oxo-nonanoyl-ACP <-> NADP + 8-methyl-3-hydroxy-nonanoyl-ACP  (cytosol)
   Genes: STAIW_RS04745

37. NAD kinase (dTTP), EC 2.7.1.23
   NAD + TTP <-> NADP + H+ + dTDP  (cytosol)
   Genes: STAIW_RS01245

38. methionyl aminopeptidase
   H2O + gly-pro-L -> Glycine + L-Proline  (cytosol)
   Genes: STAIW_RS04955 or STAIW_RS05150 or STAIW_RS04080

39. 3-Hydroxyoctodecanoyl-ACP:NADP+ oxidoreductase, EC 1.1.1.0
   NADPH + H+ + 3-Oxooctodecanoyl-ACP <-> NADP + 3-Hydroxyoctodecanoyl-ACP  (cytosol)
   Genes: STAIW_RS04745

40. isopentadecanoyl-Diacylglycerol kinase, EC 2.7.1.107
   ATP + 1,2-Diisopentadecanoyl-sn-glycerol <-> ADP + 1,2-diisopentadecanoyl-sn-glycerol 3-phosphate  (cytosol)
   Genes: STAIW_RS04015

41. isopentadecanoyl-phosphatidate cytidylyltransferase, EC 2.7.7.41
   CTP + 1,2-diisopentadecanoyl-sn-glycerol 3-phosphate <-> PPi + H+ + CDP-1,2-diisopentadecanoylglycerol  (cytosol)
   Genes: STAIW_RS05720

42. isopentadecanoyl-CDPdiacylglycerol:sn-glycerol-3-phosphate 3-phosphatidyltransferase, EC 2.7.8.5
   Glycerol-3-phosphate + CDP-1,2-diisopentadecanoylglycerol <-> CMP + Diisopentadecanoylphosphatidylglycerophosphate  (cytosol)
   Genes: STAIW_RS04750

43. stearoyl-1-acylglycerol-3-phosphate O-acyltransferase, EC 2.3.1.51
   H+ + strcoa + 1-octadecanoyl-sn-glycerol 3-phosphate -> CoA + 1,2-dioctadecanoyl-sn-glycerol 3-phosphate  (cytosol)
   Genes: STAIW_RS04125

44. 4-methyl-3-oxo-pentanoyl-ACP:NADP+ oxidoreductase, EC 1.1.1.0
   NADPH + H+ + 4-methyl-3-oxo-pentanoyl-ACP <-> NADP + 4-methyl-3-hydroxy-pentanoyl-ACP  (cytosol)
   Genes: STAIW_RS04745

45. isopentadecanoyl-glycerol-3-phosphate O-acyltransferase, EC 2.3.1.15
   Glycerol-3-phosphate + fa3coa -> CoA + 1-isopentadecanoyl-sn-glycerol 3-phosphate  (cytosol)
   Genes: STAIW_RS03095 and STAIW_RS04545

46. isopentadecanoyl-1-acylglycerol-3-phosphate O-acyltransferase, EC 2.3.1.51
   fa3coa + 1-isopentadecanoyl-sn-glycerol 3-phosphate -> CoA + H+ + 1,2-diisopentadecanoyl-sn-glycerol 3-phosphate  (cytosol)
   Genes: STAIW_RS04125

47. 10-methyl-3-oxo-undecanoyl-ACP:NADP+ oxidoreductase, EC 1.1.1.0
   NADPH + H+ + 10-methyl-3-oxo-undecanoyl-ACP <-> NADP + 10-methyl-3-hydroxy-undecanoyl-ACP  (cytosol)
   Genes: STAIW_RS04745

48. guanylate kinase (GMP:dATP)
   H+ + dATP + GMP <-> GDP + dADP  (cytosol)
   Genes: STAIW_RS04630

49. RNA transcription
   -> RNA transcription  (cytosol)
   Genes: STAIW_RS00235 and STAIW_RS01860 and STAIW_RS03965 and STAIW_RS04930 and STAIW_RS01960 and STAIW_RS05430 and STAIW_RS00230 and STAIW_RS01620 and STAIW_RS04540

50. aminopeptidase, EC 3.4.13.18
   H2O + Ala-Leu -> L-Alanine + L-Leucine  (cytosol)
   Genes: STAIW_RS04955 or STAIW_RS05150 or STAIW_RS04080

51. Protein biosynthesis
   -> Protein biosynthesis  (cytosol)
   Genes: STAIW_RS00060 and STAIW_RS01230 and STAIW_RS00085 and STAIW_RS05045 and STAIW_RS04085 and STAIW_RS00710 and STAIW_RS01625 and STAIW_RS05100 and STAIW_RS00180 and STAIW_RS05040 and STAIW_RS02140 and STAIW_RS04940 and STAIW_RS04945 and STAIW_RS04975 and STAIW_RS05770 and STAIW_RS05025 and STAIW_RS01730 and STAIW_RS01125 and STAIW_RS04890 and STAIW_RS04175 and STAIW_RS05175 and STAIW_RS00210 and STAIW_RS05015 and STAIW_RS00215 and STAIW_RS05275 and STAIW_RS02805 and STAIW_RS01240 and STAIW_RS04935 and STAIW_RS05010 and STAIW_RS04570 and STAIW_RS05435 and STAIW_RS02415 and STAIW_RS05055 and STAIW_RS04970 and STAIW_RS04735 and STAIW_RS04345 and STAIW_RS05050 and STAIW_RS00100 and STAIW_RS05395 and STAIW_RS00145 and STAIW_RS05335 and STAIW_RS02875 and STAIW_RS00115 and STAIW_RS05170 and STAIW_RS01605 and STAIW_RS05065 and STAIW_RS01920 and STAIW_RS04765 and STAIW_RS04980 and STAIW_RS05060 and STAIW_RS00110 and STAIW_RS00480 and STAIW_RS05005 and STAIW_RS00705 and STAIW_RS05000 and STAIW_RS00025 and STAIW_RS05030 and STAIW_RS01325 and STAIW_RS05850 and STAIW_RS04895 and STAIW_RS01305 and STAIW_RS04995 and STAIW_RS04925 and STAIW_RS04985 and STAIW_RS05035 and STAIW_RS00885 and STAIW_RS04350 and STAIW_RS04990 and STAIW_RS02135 and STAIW_RS04335 and STAIW_RS01225

52. 14-methyl-3-oxo-pentadecanoyl-ACP:NADP+ oxidoreductase, EC 1.1.1.0
   NADPH + H+ + 14-methyl-3-oxo-pentadecanoyl-ACP <-> NADP + 14-methyl-3-hydroxy-pentadecanoyl-ACP  (cytosol)
   Genes: STAIW_RS04745

53. isohexadecanoyl-Diacylglycerol kinase, EC 2.7.1.107
   ATP + 1,2-Diisohexadecanoyl-sn-glycerol <-> ADP + 1,2-diisohexadecanoyl-sn-glycerol 3-phosphate  (cytosol)
   Genes: STAIW_RS04015

54. isohexadecanoyl-phosphatidate cytidylyltransferase, EC 2.7.7.41
   CTP + 1,2-diisohexadecanoyl-sn-glycerol 3-phosphate <-> PPi + H+ + CDP-1,2-diisohexadecanoylglycerol  (cytosol)
   Genes: STAIW_RS05720

55. isohexadecanoyl-CDPdiacylglycerol:sn-glycerol-3-phosphate 3-phosphatidyltransferase, EC 2.7.8.5
   Glycerol-3-phosphate + CDP-1,2-diisohexadecanoylglycerol <-> CMP + Diisohexadecanoylphosphatidylglycerophosphate  (cytosol)
   Genes: STAIW_RS04750

56. isoheptadecanoyl-Diacylglycerol kinase, EC 2.7.1.107
   ATP + 1,2-Diisoheptadecanoyl-sn-glycerol <-> ADP + 1,2-diisoheptadecanoyl-sn-glycerol 3-phosphate  (cytosol)
   Genes: STAIW_RS04015

57. isoheptadecanoyl-phosphatidate cytidylyltransferase, EC 2.7.7.41
   CTP + 1,2-diisoheptadecanoyl-sn-glycerol 3-phosphate <-> PPi + H+ + CDP-1,2-diisoheptadecanoylglycerol  (cytosol)
   Genes: STAIW_RS05720

58. isoheptadecanoyl-CDPdiacylglycerol:sn-glycerol-3-phosphate 3-phosphatidyltransferase, EC 2.7.8.5
   Glycerol-3-phosphate + CDP-1,2-diisoheptadecanoylglycerol <-> CMP + Diisoheptadecanoylphosphatidylglycerophosphate  (cytosol)
   Genes: STAIW_RS04750

59. isoheptadecanoyl-Phosphatidylglycerophosphate phosphohydrolase, EC 3.1.3.27
   H2O + Diisoheptadecanoylphosphatidylglycerophosphate -> Phosphate + H+ + Diisoheptadecanoylphosphatidylglycerol  (cytosol)

60. isoheptadecanoyl-cardiolipin synthase
   2 Diisoheptadecanoylphosphatidylglycerol -> Glycerol + Isoheptadecanoylcardiolipin (B. subtilis)  (cytosol)

61. isoheptadecanoyl-CDPdiacylglycerol-serine O-phosphatidyltransferase, EC 2.7.8.8
   L-Serine + CDP-1,2-diisoheptadecanoylglycerol -> CMP + 2 H+ + Diisoheptadecanoylphosphatidylserine  (cytosol)

62. isoheptadecanoyl-phosphatidylserine decarboxylase, EC 4.1.1.65
   2 H+ + Diisoheptadecanoylphosphatidylserine -> CO2 + Diisoheptadecanoylphosphatidylethanolamine  (cytosol)

63. isotetradecanoyl-glycerol-3-phosphate O-acyltransferase, EC 2.3.1.15
   Glycerol-3-phosphate + fa1coa -> CoA + 1-isotetradecanoyl-sn-glycerol 3-phosphate  (cytosol)
   Genes: STAIW_RS04545 and STAIW_RS03095

64. isotetradecanoyl-1-acylglycerol-3-phosphate O-acyltransferase, EC 2.3.1.51
   fa1coa + 1-isotetradecanoyl-sn-glycerol 3-phosphate -> CoA + H+ + 1,2-diisotetradecanoyl-sn-glycerol 3-phosphate  (cytosol)
   Genes: STAIW_RS04125

65. isotetradecanoyl-phosphatidate cytidylyltransferase, EC 2.7.7.41
   CTP + 1,2-diisotetradecanoyl-sn-glycerol 3-phosphate <-> PPi + H+ + CDP-1,2-diisotetradecanoylglycerol  (cytosol)
   Genes: STAIW_RS05720

66. isotetradecanoyl-CDPdiacylglycerol:sn-glycerol-3-phosphate 3-phosphatidyltransferase, EC 2.7.8.5
   Glycerol-3-phosphate + CDP-1,2-diisotetradecanoylglycerol <-> CMP + Diisotetradecanoylphosphatidylglycerophosphate  (cytosol)
   Genes: STAIW_RS04750

67. isotetradecanoyl-Diacylglycerol kinase, EC 2.7.1.107
   ATP + 1,2-Diisotetradecanoyl-sn-glycerol <-> ADP + 1,2-diisotetradecanoyl-sn-glycerol 3-phosphate  (cytosol)
   Genes: STAIW_RS04015

68. myristoyl-glycerol-3-phosphate O-acyltransferase, EC 2.3.1.15
   Glycerol-3-phosphate + Myristoyl-CoA -> CoA + 1-tetradecanoyl-sn-glycerol 3-phosphate  (cytosol)
   Genes: STAIW_RS04545 and STAIW_RS03095

69. myristoyl-1-acylglycerol-3-phosphate O-acyltransferase, EC 2.3.1.51
   H+ + Myristoyl-CoA + 1-tetradecanoyl-sn-glycerol 3-phosphate -> CoA + 1,2-ditetradecanoyl-sn-glycerol 3-phosphate  (cytosol)
   Genes: STAIW_RS04125

70. rxn04132
   H2O + 5-Hydroxyisourate -> CO2 + H+ + (R)-Allantoin  (cytosol)

71. isohexadecanoyl-glycerol-3-phosphate O-acyltransferase, EC 2.3.1.15
   Glycerol-3-phosphate + fa6coa -> CoA + 1-isohexadecanoyl-sn-glycerol 3-phosphate  (cytosol)
   Genes: STAIW_RS04545 and STAIW_RS03095

72. isohexadecanoyl-1-acylglycerol-3-phosphate O-acyltransferase, EC 2.3.1.51
   fa6coa + 1-isohexadecanoyl-sn-glycerol 3-phosphate -> CoA + H+ + 1,2-diisohexadecanoyl-sn-glycerol 3-phosphate  (cytosol)
   Genes: STAIW_RS04125

73. D-mannose-6-phosphate aldose-ketose-isomerase, EC 5.3.1.8
   D-mannose-6-phosphate <-> D-fructose-6-phosphate  (cytosol)
   Genes: STAIW_RS00465

74. D-glucose-6-phosphate aldose-ketose-isomerase, EC 5.3.1.9
   D-glucose-6-phosphate <-> D-fructose-6-phosphate  (cytosol)
   Genes: STAIW_RS04400

75. beta-glucosidase (methyl-alpha-D-glucoside), EC 3.2.1.21
   H2O + alpha-Methyl-D-glucoside <-> D-Glucose + Methanol  (cytosol)
   Genes: STAIW_RS03045 and STAIW_RS02280

76. beta-glucosidase, EC 3.2.1.21
   H2O + beta-Methylglucoside <-> D-Glucose + Methanol  (cytosol)
   Genes: STAIW_RS03045 and STAIW_RS02280

77. glycerol-3-phosphate: acyl-coa acyltransferase (16:0), EC 2.3.1.15
   H+ + Glycerol-3-phosphate + Palmitoyl-CoA -> CoA + 1-hexadecanoyl-sn-glycerol 3-phosphate  (cytosol)
   Genes: STAIW_RS04545 and STAIW_RS03095

78. palmitoyl-1-acylglycerol-3-phosphate O-acyltransferase, EC 2.3.1.51
   Palmitoyl-CoA + 1-hexadecanoyl-sn-glycerol 3-phosphate -> CoA + 1,2-dihexadecanoyl-sn-glycerol 3-phosphate  (cytosol)
   Genes: STAIW_RS04125

79. Dihydrolipoamide:NAD+ oxidoreductase, EC 1.8.1.4
   NAD + Dihydrolipoamide <-> NADH + H+ + Lipoamide  (cytosol)
   Genes: STAIW_RS05110

80. 6-methyl-3-oxo-heptanoyl-ACP:NADP+ oxidoreductase, EC 1.1.1.0
   NADPH + H+ + 6-methyl-3-oxo-heptanoyl-ACP <-> NADP + 6-methyl-3-hydroxy-heptanoyl-ACP  (cytosol)
   Genes: STAIW_RS04745

81. 6-phospho-beta-D-glucosyl-(1->4)-D-glucose 6-phosphoglucohydrolase, EC 3.2.1.86
   H2O + cellobiose 6-phoshate -> D-Glucose + D-glucose-6-phosphate  (cytosol)
   Genes: STAIW_RS03045 and STAIW_RS02525

82. rxn04133
   H2O + 5-Hydroxyisourate -> CO2 + H+ + Allantoin  (cytosol)

83. 12-methyl-3-oxo-tridecanoyl-ACP:NADP+ oxidoreductase, EC 1.1.1.0
   NADPH + H+ + 12-methyl-3-oxo-tridecanoyl-ACP <-> NADP + 12-methyl-3-hydroxy-tridecanoyl-ACP  (cytosol)
   Genes: STAIW_RS04745

84. Nucleoside triphosphatase
   3 Phosphate + 3 H+ + Guanosine -> 3 H2O + GTP  (cytosol)

85. 2-octaprenylphenol hydroxylase
   O2 + 2 2-Octaprenylphenol -> 2 2-Octaprenyl-6-hydroxyphenol  (cytosol)

86. coproporphyrinogen oxidase
   2 O2 + 2 H+ + CoproporphyrinogenIII -> 2 CO2 + 2 H2O2 + ProtoporphyrinogenIX  (cytosol)

87. rxn12008, EC 2.5.1.-
   Isopentenyldiphosphate + all-trans-Heptaprenyl diphosphate -> PPi + H+ + Farnesylfarnesylgeraniol  (cytosol)

88. Allantoin amidohydrolase, EC 3.5.2.5
   Allantoate -> H2O + Allantoin  (cytosol)

89. (3R)-3-Hydroxypalmitoyl-[acyl-carrier-protein] hydro-lyase
   H2O + Tetradecenoyl-ACP -> HMA  (cytosol)

90. citrate hydroxymutase, EC 4.2.1.3
   Citrate -> Isocitrate  (cytosol)

91. Nitrogen:(NAD) oxidoreductase (N2O-forming), EC 1.7.99.6
   H2O + NAD + N2 -> NADH + H+ + Nitrous oxide  (cytosol)

92. rxn12060
   2 S-Adenosyl-homocysteine + 2 H+ + Theophylline -> 2 S-Adenosyl-L-methionine + XAN  (cytosol)

93. Spermidine synthase
   S-Adenosyl-L-methionine + Putrescine -> CO2 + 5-Methylthioadenosine + Spermidine  (cytosol)

94. menaquinone biosynthesis protein-related, EC 2.5.1.64, 4.1.1.71, 4.1.3.-
   2-Oxoglutarate + H+ + Isochorismate -> CO2 + Pyruvate + SHCHC  (cytosol)

95. 3-deoxy-D-manno-octulosonate D-arabinose-lyase (pyruvate-forming), EC 4.1.2.23
   Pyruvate + D-Arabinose -> KDO  (cytosol)

96. 2-Acetolactate pyruvate-lyase (carboxylating), EC 2.2.1.6
   Pyruvate + 2-Hydroxyethyl-ThPP -> TPP + ALCTT  (cytosol)

97. 4-hydroxy-benzyl-alcohol dehydrogenase
   NAD + 4-Hydroxy-benzylalcohol -> NADH + H+ + p-Hydroxybenzaldehyde  (cytosol)

98. Enoyl-CoA hydratase/aldolase
   Acetyl-CoA + p-Hydroxybenzaldehyde -> H2O + 4-Coumaroyl-CoA  (cytosol)

99. L-Arginine,NADPH:oxygen oxidoreductase (nitric-oxide-forming), EC 1.14.13.39
   2 H2O + NADP + H+ + 2 Citrulline + 2 NO -> NADPH + 3 O2 + 2 L-Arginine  (cytosol)

100. stearoyl-cardiolipin synthase
   2 Phosphatidylglycerol dioctadecanoyl -> Glycerol + Stearoylcardiolipin (B. subtilis)  (cytosol)

101. 4-amino-5-hydroxymethyl-2-methylpyrimidine synthetase
   H2O + AIR -> 0.5 O2 + Phosphate + H+ + Glycolaldehyde + Toxopyrimidine  (cytosol)

102. Ethanolamine:oxygen oxidoreductase (deaminating), EC 1.4.3.8
   NH3 + H2O2 + Glycolaldehyde -> H2O + O2 + Aminoethanol  (cytosol)

103. 2-Aminobenzoate carboxy-lyase, EC 4.1.1.24
   H+ + Anthranilate -> CO2 + Aniline  (cytosol)

104. 4-Aminobenzoate carboxy-lyase, EC 4.1.1.24
   CO2 + Aniline -> H+ + ABEE  (cytosol)

105. ATP:D-arabinose 5-phosphotransferase, EC 2.7.1.54
   ADP + H+ + D-Arabinose5-phosphate -> ATP + D-Arabinose  (cytosol)

106. 2-octaprenyl-6-methoxyphenol hydroxylase
   O2 + 2-Octaprenyl-6-methoxyphenol -> H2O + 2-Octaprenyl-6-methoxy-1,4-benzoquinone  (cytosol)

107. (S)-2-Aceto-2-hydroxybutanoate pyruvate-lyase (carboxylating), EC 2.2.1.6
   2-Oxobutyrate + 2-Hydroxyethyl-ThPP -> TPP + 2-Aceto-2-hydroxybutanoate  (cytosol)

108. isoheptadecanoyl-glycerol-3-phosphate O-acyltransferase, EC 2.3.1.15
   Glycerol-3-phosphate + fa11coa -> CoA + 1-isoheptadecanoyl-sn-glycerol 3-phosphate  (cytosol)
   Genes: STAIW_RS03095 and STAIW_RS04545

109. isoheptadecanoyl-1-acylglycerol-3-phosphate O-acyltransferase, EC 2.3.1.51
   fa11coa + 1-isoheptadecanoyl-sn-glycerol 3-phosphate -> CoA + H+ + 1,2-diisoheptadecanoyl-sn-glycerol 3-phosphate  (cytosol)
   Genes: STAIW_RS04125

110. 13-methyl-3-oxo-tetra-decanoyl-ACP:NADP+ oxidoreductase, EC 1.1.1.0
   NADPH + H+ + 13-methyl-3-oxo-tetra-decanoyl-ACP <-> NADP + 13-methyl-3-hydroxy-tetra-decanoyl-ACP  (cytosol)
   Genes: STAIW_RS04745

111. 13-methyl-3-hydroxy-tetra-decanoyl-ACP hydro-lyase, EC 4.2.1.0
   13-methyl-3-hydroxy-tetra-decanoyl-ACP -> H2O + 13-methyl-trans-tetra-dec-2-enoyl-ACP  (cytosol)

112. 13-methyl-trans-tetra-dec-2-enoyl-ACP:NADP+ oxidoreductase (A-specific), EC 1.3.1.0
   NADPH + H+ + 13-methyl-trans-tetra-dec-2-enoyl-ACP -> NADP + 13-methyl-tetra-decanoyl-ACP  (cytosol)

113. 13-methyl-tetra-decanoyl-ACP:malonyl-[acyl-carrier-protein] C-acyltransferase (decarboxylating), EC 2.3.1.0
   Malonyl-acyl-carrierprotein- + 13-methyl-tetra-decanoyl-ACP -> CO2 + ACP + 15-methyl-3-oxo-hexa-decanoyl-ACP  (cytosol)

114. 2-methylbutanoyl-CoA:[acyl-carrier-protein] transferase, EC 2.3.1.0
   2-Methylbutyryl-CoA + ACP -> CoA + H+ + 2-methylbutyryl-ACP  (cytosol)

115. 4-methyl-3-oxo-hexanoyl-ACP:malonyl-[acyl-carrier-protein] C-acyltransferase (decarboxylating), EC 2.3.1.0
   Malonyl-acyl-carrierprotein- + 2-methylbutyryl-ACP -> CO2 + ACP + 4-methyl-3-oxo-hexanoyl-ACP  (cytosol)

116. 3-methylbutanoyl-CoA:[acyl-carrier-protein] transferase, EC 2.3.1.0
   Isovaleryl-CoA + ACP -> CoA + H+ + isovaleryl-ACP  (cytosol)

117. 3-methylbutanoyl-ACP:malonyl-[acyl-carrier-protein] C-acyltransferase (decarboxylating), EC 2.3.1.0
   Malonyl-acyl-carrierprotein- + isovaleryl-ACP -> CO2 + ACP + 5-methyl-3-oxo-hexanoyl-ACP  (cytosol)

118. 5-methyl-3-oxo-hexanoyl-ACP:NADP+ oxidoreductase, EC 1.1.1.0
   NADPH + H+ + 5-methyl-3-oxo-hexanoyl-ACP <-> NADP + 5-methyl-3-hydroxy-hexanoyl-ACP  (cytosol)
   Genes: STAIW_RS04745

119. 5-methyl-3-hydroxy-hexanoyl-ACP hydro-lyase, EC 4.2.1.0
   5-methyl-3-hydroxy-hexanoyl-ACP -> H2O + 5-methyl-trans-hex-2-enoyl-ACP  (cytosol)

120. 5-methyl-trans-hex-2-enoyl-ACP:NADP+ oxidoreductase (A-specific), EC 1.3.1.0
   NADPH + H+ + 5-methyl-trans-hex-2-enoyl-ACP -> NADP + 5-methyl-hexanoyl-ACP  (cytosol)

121. 5-methyl-hexanoyl-ACP:malonyl-[acyl-carrier-protein] C-acyltransferase (decarboxylating), EC 2.3.1.0
   Malonyl-acyl-carrierprotein- + 5-methyl-hexanoyl-ACP -> CO2 + ACP + 7-methyl-3-oxo-octanoyl-ACP  (cytosol)

122. 7-methyl-3-oxo-octanoyl-ACP:NADP+ oxidoreductase, EC 1.1.1.0
   NADPH + H+ + 7-methyl-3-oxo-octanoyl-ACP <-> NADP + 7-methyl-3-hydroxy-octanoyl-ACP  (cytosol)
   Genes: STAIW_RS04745

123. 7-methyl-3-hydroxy-octanoyl-ACP hydro-lyase, EC 4.2.1.0
   7-methyl-3-hydroxy-octanoyl-ACP -> H2O + 7-methyl-trans-oct-2-enoyl-ACP  (cytosol)

124. 7-methyl-trans-oct-2-enoyl-ACP:NADP+ oxidoreductase (A-specific), EC 1.3.1.0
   NADPH + H+ + 7-methyl-trans-oct-2-enoyl-ACP -> NADP + 7-methyl-octanoyl-ACP  (cytosol)

125. 7-methyl-octanoyl-ACP:malonyl-[acyl-carrier-protein] C-acyltransferase (decarboxylating), EC 2.3.1.0
   Malonyl-acyl-carrierprotein- + 7-methyl-octanoyl-ACP -> CO2 + ACP + 9-methyl-3-oxo-decanoyl-ACP  (cytosol)

126. 9-methyl-3-oxo-decanoyl-ACP:NADP+ oxidoreductase, EC 1.1.1.0
   NADPH + H+ + 9-methyl-3-oxo-decanoyl-ACP <-> NADP + 9-methyl-3-hydroxy-decanoyl-ACP  (cytosol)
   Genes: STAIW_RS04745

127. 9-methyl-3-hydroxy-decanoyl-ACP hydro-lyase, EC 4.2.1.0
   9-methyl-3-hydroxy-decanoyl-ACP -> H2O + 9-methyl-trans-dec-2-enoyl-ACP  (cytosol)

128. 9-methyl-trans-dec-2-enoyl-ACP:NADP+ oxidoreductase (A-specific), EC 1.3.1.0
   NADPH + H+ + 9-methyl-trans-dec-2-enoyl-ACP -> NADP + 9-methyl-decanoyl-ACP  (cytosol)

129. 9-methyl-decanoyl-ACP:malonyl-[acyl-carrier-protein] C-acyltransferase (decarboxylating), EC 2.3.1.0
   Malonyl-acyl-carrierprotein- + 9-methyl-decanoyl-ACP -> CO2 + ACP + 11-methyl-3-oxo-dodecanoyl-ACP  (cytosol)

130. 11-methyl-3-oxo-dodecanoyl-ACP:NADP+ oxidoreductase, EC 1.1.1.0
   NADPH + H+ + 11-methyl-3-oxo-dodecanoyl-ACP <-> NADP + 11-methyl-3-hydroxy-dodecanoyl-ACP  (cytosol)
   Genes: STAIW_RS04745

131. 11-methyl-3-hydroxy-dodecanoyl-ACP hydro-lyase, EC 4.2.1.0
   11-methyl-3-hydroxy-dodecanoyl-ACP -> H2O + 11-methyl-trans-dodec-2-enoyl-ACP  (cytosol)

132. 11-methyl-trans-dodec-2-enoyl-ACP:NADP+ oxidoreductase (A-specific), EC 1.3.1.0
   NADPH + H+ + 11-methyl-trans-dodec-2-enoyl-ACP -> NADP + 11-methyl-dodecanoyl-ACP  (cytosol)

133. 11-methyl-dodecanoyl-ACP:malonyl-[acyl-carrier-protein] C-acyltransferase (decarboxylating), EC 2.3.1.0
   Malonyl-acyl-carrierprotein- + 11-methyl-dodecanoyl-ACP -> CO2 + ACP + 13-methyl-3-oxo-tetra-decanoyl-ACP  (cytosol)

134. 4-methyl-3-oxo-hexanoyl-ACP:NADP+ oxidoreductase, EC 1.1.1.0
   NADPH + H+ + 4-methyl-3-oxo-hexanoyl-ACP <-> NADP + 4-methyl-3-hydroxy-hexanoyl-ACP  (cytosol)
   Genes: STAIW_RS04745

135. 4-methyl-3-hydroxy-hexanoyl-ACP hydro-lyase, EC 4.2.1.0
   4-methyl-3-hydroxy-hexanoyl-ACP -> H2O + 4-methyl-trans-hex-2-enoyl-ACP  (cytosol)

136. 4-methyl-trans-hex-2-enoyl-ACP:NADP+ oxidoreductase (A-specific), EC 1.3.1.0
   NADPH + H+ + 4-methyl-trans-hex-2-enoyl-ACP -> NADP + 4-methyl-hexanoyl-ACP  (cytosol)

137. 4-methyl-hexanoyl-ACP:malonyl-[acyl-carrier-protein] C-acyltransferase (decarboxylating), EC 2.3.1.0
   Malonyl-acyl-carrierprotein- + 4-methyl-hexanoyl-ACP -> CO2 + ACP + 6-methyl-3-oxo-octanoyl-ACP  (cytosol)

138. 6-methyl-3-oxo-octanoyl-ACP:NADP+ oxidoreductase, EC 1.1.1.0
   NADPH + H+ + 6-methyl-3-oxo-octanoyl-ACP <-> NADP + 6-methyl-3-hydroxy-octanoyl-ACP  (cytosol)
   Genes: STAIW_RS04745

139. 6-methyl-3-hydroxy-octanoyl-ACP hydro-lyase, EC 4.2.1.0
   6-methyl-3-hydroxy-octanoyl-ACP -> H2O + 6-methyl-trans-oct-2-enoyl-ACP  (cytosol)

140. 6-methyl-trans-oct-2-enoyl-ACP:NADP+ oxidoreductase (A-specific), EC 1.3.1.0
   NADPH + H+ + 6-methyl-trans-oct-2-enoyl-ACP -> NADP + 6-methyl-octanoyl-ACP  (cytosol)

141. 6-methyl-octanoyl-ACP:malonyl-[acyl-carrier-protein] C-acyltransferase (decarboxylating), EC 2.3.1.0
   Malonyl-acyl-carrierprotein- + 6-methyl-octanoyl-ACP -> CO2 + ACP + 8-methyl-3-oxo-decanoyl-ACP  (cytosol)

142. 8-methyl-3-oxo-decanoyl-ACP:NADP+ oxidoreductase, EC 1.1.1.0
   NADPH + H+ + 8-methyl-3-oxo-decanoyl-ACP <-> NADP + 8-methyl-3-hydroxy-decanoyl-ACP  (cytosol)
   Genes: STAIW_RS04745

143. 8-methyl-3-hydroxy-decanoyl-ACP hydro-lyase, EC 4.2.1.0
   8-methyl-3-hydroxy-decanoyl-ACP -> H2O + 8-methyl-trans-dec-2-enoyl-ACP  (cytosol)

144. 8-methyl-trans-dec-2-enoyl-ACP:NADP+ oxidoreductase (A-specific), EC 1.3.1.0
   NADPH + H+ + 8-methyl-trans-dec-2-enoyl-ACP -> NADP + 8-methyl-decanoyl-ACP  (cytosol)

145. 8-methyl-decanoyl-ACP:malonyl-[acyl-carrier-protein] C-acyltransferase (decarboxylating), EC 2.3.1.0
   Malonyl-acyl-carrierprotein- + 8-methyl-decanoyl-ACP -> CO2 + ACP + 10-methyl-3-oxo-dodecanoyl-ACP  (cytosol)

146. 10-methyl-3-oxo-dodecanoyl-ACP:NADP+ oxidoreductase, EC 1.1.1.0
   NADPH + H+ + 10-methyl-3-oxo-dodecanoyl-ACP <-> NADP + 10-methyl-3-hydroxy-dodecanoyl-ACP  (cytosol)
   Genes: STAIW_RS04745

147. 10-methyl-3-hydroxy-dodecanoyl-ACP hydro-lyase, EC 4.2.1.0
   10-methyl-3-hydroxy-dodecanoyl-ACP -> H2O + 10-methyl-trans-dodec-2-enoyl-ACP  (cytosol)

148. 10-methyl-trans-dodec-2-enoyl-ACP:NADP+ oxidoreductase (A-specific), EC 1.3.1.0
   NADPH + H+ + 10-methyl-trans-dodec-2-enoyl-ACP -> NADP + 10-methyl-dodecanoyl-ACP  (cytosol)

149. 10-methyl-dodecanoyl-ACP:malonyl-[acyl-carrier-protein] C-acyltransferase (decarboxylating), EC 2.3.1.0
   Malonyl-acyl-carrierprotein- + 10-methyl-dodecanoyl-ACP -> CO2 + ACP + 12-methyl-3-oxo-tetra-decanoyl-ACP  (cytosol)

150. 12-methyl-3-oxo-tetra-decanoyl-ACP:NADP+ oxidoreductase, EC 1.1.1.0
   NADPH + H+ + 12-methyl-3-oxo-tetra-decanoyl-ACP <-> NADP + 12-methyl-3-hydroxy-tetra-decanoyl-ACP  (cytosol)
   Genes: STAIW_RS04745

151. 12-methyl-3-hydroxy-tetra-decanoyl-ACP hydro-lyase, EC 4.2.1.0
   12-methyl-3-hydroxy-tetra-decanoyl-ACP -> H2O + 12-methyl-trans-tetra-dec-2-enoyl-ACP  (cytosol)

152. 12-methyl-trans-tetra-dec-2-enoyl-ACP:NADP+ oxidoreductase (A-specific), EC 1.3.1.0
   NADPH + H+ + 12-methyl-trans-tetra-dec-2-enoyl-ACP -> NADP + 12-methyl-tetra-decanoyl-ACP  (cytosol)

153. 12-methyl-tetra-decanoyl-ACP:malonyl-[acyl-carrier-protein] C-acyltransferase (decarboxylating), EC 2.3.1.0
   Malonyl-acyl-carrierprotein- + 12-methyl-tetra-decanoyl-ACP -> CO2 + ACP + 14-methyl-3-oxo-hexa-decanoyl-ACP  (cytosol)

154. 14-methyl-3-oxo-hexa-decanoyl-ACP:NADP+ oxidoreductase, EC 1.1.1.0
   NADPH + H+ + 14-methyl-3-oxo-hexa-decanoyl-ACP <-> NADP + 14-methyl-3-hydroxy-hexa-decanoyl-ACP  (cytosol)
   Genes: STAIW_RS04745

155. 14-methyl-3-hydroxy-hexa-decanoyl-ACP hydro-lyase, EC 4.2.1.0
   14-methyl-3-hydroxy-hexa-decanoyl-ACP -> H2O + 14-methyl-trans-hexa-dec-2-enoyl-ACP  (cytosol)

156. 14-methyl-trans-hexa-dec-2-enoyl-ACP:NADP+ oxidoreductase (A-specific), EC 1.3.1.0
   NADPH + H+ + 14-methyl-trans-hexa-dec-2-enoyl-ACP -> NADP + 14-methyl-hexa-decanoyl-ACP  (cytosol)

157. 14-methyl-hexa-decanoyl-ACP:[acyl-carrier-protein] transferase, EC 2.3.1.0
   CoA + 2 H+ + 14-methyl-hexa-decanoyl-ACP -> fa12coa + ACP  (cytosol)

158. anteisoheptadecanoyl-1-acylglycerol-3-phosphate O-acyltransferase, EC 2.3.1.51
   fa12coa + 1-anteisoheptadecanoyl-sn-glycerol 3-phosphate -> CoA + H+ + 1,2-dianteisoheptadecanoyl-sn-glycerol 3-phosphate  (cytosol)
   Genes: STAIW_RS04125

159. anteisoheptadecanoyl-glycerol-3-phosphate O-acyltransferase, EC 2.3.1.15
   Glycerol-3-phosphate + fa12coa -> CoA + 1-anteisoheptadecanoyl-sn-glycerol 3-phosphate  (cytosol)
   Genes: STAIW_RS03095 and STAIW_RS04545

160. 15-methyl-3-oxo-hexa-decanoyl-ACP:NADP+ oxidoreductase, EC 1.1.1.0
   NADPH + H+ + 15-methyl-3-oxo-hexa-decanoyl-ACP <-> NADP + 15-methyl-3-hydroxy-hexa-decanoyl-ACP  (cytosol)
   Genes: STAIW_RS04745

161. 15-methyl-3-hydroxy-hexa-decanoyl-ACP hydro-lyase, EC 4.2.1.0
   15-methyl-3-hydroxy-hexa-decanoyl-ACP -> H2O + 15-methyl-trans-hexa-dec-2-enoyl-ACP  (cytosol)

162. 15-methyl-trans-hexa-dec-2-enoyl-ACP:NADP+ oxidoreductase (A-specific), EC 1.3.1.0
   NADPH + H+ + 15-methyl-trans-hexa-dec-2-enoyl-ACP -> NADP + 15-methyl-hexa-decanoyl-ACP  (cytosol)

163. 15-methyl-hexa-decanoyl-ACP:[acyl-carrier-protein] transferase, EC 2.3.1.0
   CoA + 2 H+ + 15-methyl-hexa-decanoyl-ACP -> fa11coa + ACP  (cytosol)

164. hydrogen peroxide reductase (thioredoxin), EC 1.11.1.-
   H2O2 + trdrd -> 2 H2O + trdox  (cytosol)
   Genes: STAIW_RS00790

165. acetyl-phosphate ammonia:thioredoxin disulfide oxidoreductase(glycine-forming), EC 1.21.4.2
   H2O + NH3 + Acetylphosphate + trdox -> Phosphate + Glycine + H+ + trdrd  (cytosol)

Genes: STAIW_RS04535, STAIW_RS00020, STAIW_RS01405, STAIW_RS02350, STAIW_RS00500, STAIW_RS02235, STAIW_RS02220, STAIW_RS00005, STAIW_RS01400, STAIW_RS00010, STAIW_RS02880, STAIW_RS04690, STAIW_RS00015, STAIW_RS02340, STAIW_RS00105, STAIW_RS04710, STAIW_RS03970, STAIW_RS00035, STAIW_RS00695, STAIW_RS00050, STAIW_RS04955, STAIW_RS05150, STAIW_RS04080, STAIW_RS00320, STAIW_RS04750, STAIW_RS03095, STAIW_RS04545, STAIW_RS05720, STAIW_RS04015, STAIW_RS04125, STAIW_RS04745, STAIW_RS01245, STAIW_RS04630, STAIW_RS00235, STAIW_RS01860, STAIW_RS03965, STAIW_RS04930, STAIW_RS01960, STAIW_RS05430, STAIW_RS00230, STAIW_RS01620, STAIW_RS04540, STAIW_RS00060, STAIW_RS01230, STAIW_RS00085, STAIW_RS05045, STAIW_RS04085, STAIW_RS00710, STAIW_RS01625, STAIW_RS05100, STAIW_RS00180, STAIW_RS05040, STAIW_RS02140, STAIW_RS04940, STAIW_RS04945, STAIW_RS04975, STAIW_RS05770, STAIW_RS05025, STAIW_RS01730, STAIW_RS01125, STAIW_RS04890, STAIW_RS04175, STAIW_RS05175, STAIW_RS00210, STAIW_RS05015, STAIW_RS00215, STAIW_RS05275, STAIW_RS02805, STAIW_RS01240, STAIW_RS04935, STAIW_RS05010, STAIW_RS04570, STAIW_RS05435, STAIW_RS02415, STAIW_RS05055, STAIW_RS04970, STAIW_RS04735, STAIW_RS04345, STAIW_RS05050, STAIW_RS00100, STAIW_RS05395, STAIW_RS00145, STAIW_RS05335, STAIW_RS02875, STAIW_RS00115, STAIW_RS05170, STAIW_RS01605, STAIW_RS05065, STAIW_RS01920, STAIW_RS04765, STAIW_RS04980, STAIW_RS05060, STAIW_RS00110, STAIW_RS00480, STAIW_RS05005, STAIW_RS00705, STAIW_RS05000, STAIW_RS00025, STAIW_RS05030, STAIW_RS01325, STAIW_RS05850, STAIW_RS04895, STAIW_RS01305, STAIW_RS04995, STAIW_RS04925, STAIW_RS04985, STAIW_RS05035, STAIW_RS00885, STAIW_RS04350, STAIW_RS04990, STAIW_RS02135, STAIW_RS04335, STAIW_RS01225, STAIW_RS00465, STAIW_RS03045, STAIW_RS02280, STAIW_RS04400, STAIW_RS05110, STAIW_RS02525, STAIW_RS00790